E_lenta (cdanielmachado/carveme_paper): Glycolysis / Gluconeogenesis
Organism: an organism or community that the file does not name
14 reactions and 15 genes.
The model file names no subsystems; reactions are grouped by the subsystem or pathway that their identifiers have in BiGG, VMH, KEGG or MetaCyc, so a group may be only a fragment of its pathway.

1. Enolase (ENO), EC 4.2.1.11
   D-Glycerate 2-phosphate <=> H2O + Phosphoenolpyruvate  (cytosol)
   Genes: ACV56741_1

2. Pyruvate kinase (PYK), EC 2.7.1.40
   ADP + H+ + Phosphoenolpyruvate => ATP + Pyruvate  (cytosol)
   Genes: ACV55085_1

3. L-lactate dehydrogenase (LDH_L), EC 1.1.1.27
   L-Lactate + NAD+ <=> H+ + NADH + Pyruvate  (cytosol)
   Genes: ACV56214_1

4. Glucose 6 phosphate isomerase (G6PI3), EC 5.3.1.9
   Beta D glucose 6 phosphate <=> D-Fructose 6-phosphate  (cytosol)
   Genes: ACV54133_1

5. Phosphofructokinase (PFK), EC 2.7.1.11
   ATP + D-Fructose 6-phosphate => ADP + D-Fructose 1,6-bisphosphate + H+  (cytosol)

6. Fructose-bisphosphate aldolase (FBA), EC 4.1.2.13
   D-Fructose 1,6-bisphosphate <=> Dihydroxyacetone phosphate + Glyceraldehyde 3-phosphate  (cytosol)
   Genes: ACV55200_1 or ACV56926_1

7. Triose-phosphate isomerase (TPI), EC 5.3.1.1
   Dihydroxyacetone phosphate <=> Glyceraldehyde 3-phosphate  (cytosol)
   Genes: ACV55742_1 or ACV55743_1

8. Glyceraldehyde-3-phosphate dehydrogenase (GAPD), EC 1.2.1.59
   Glyceraldehyde 3-phosphate + NAD+ + Phosphate <=> 3-Phospho-D-glyceroyl phosphate + H+ + NADH  (cytosol)
   Genes: ACV55744_1

9. Phosphoglycerate kinase (PGK), EC 2.7.2.3
   3-Phospho-D-glycerate + ATP <=> 3-Phospho-D-glyceroyl phosphate + ADP  (cytosol)
   Genes: ACV55743_1

10. Fructose-bisphosphatase (FBP), EC 3.1.3.11
   D-Fructose 1,6-bisphosphate + H2O => D-Fructose 6-phosphate + Phosphate  (cytosol)
   Genes: ACV55440_1

11. Glucose-6-phosphate isomerase (PGI), EC 5.3.1.9
   D-Glucose 6-phosphate <=> D-Fructose 6-phosphate  (cytosol)
   Genes: ACV54133_1

12. Phosphoglycerate mutase (PGM), EC 5.4.2.12
   D-Glycerate 2-phosphate <=> 3-Phospho-D-glycerate  (cytosol)
   Genes: ACV54647_1 or ACV55741_1 or ACV56418_1

13. Glucose-6-phosphate phosphatase (G6PP), EC 3.1.3.9
   D-Glucose 6-phosphate + H2O => D-Glucose + Phosphate  (cytosol)
   Genes: ACV56687_1

14. Hexokinase (D-glucose:ATP) (HEX1), EC 2.7.1.2
   ATP + D-Glucose => ADP + D-Glucose 6-phosphate + H+  (cytosol)
   Genes: ACV56114_1

Genes: ACV56741_1, ACV55200_1, ACV56926_1, ACV55440_1, ACV54133_1, ACV56687_1, ACV55744_1, ACV56114_1, ACV56214_1, ACV55743_1, ACV54647_1, ACV55741_1, ACV56418_1, ACV55085_1, ACV55742_1